A KEGG organism pathway
Organism: Mycobacterium tuberculosis H37Ra (Prokaryotes > Bacteria > Actinomycetota > Mycobacterium) (part 7 of 8)
Genes are placed on KEGG's reference pathway by orthology. The organism may not use every step.

Further reactions
Chitobiose <=> N-Acetyl-D-glucosamine. Chitobiose + H2O <=> 2 N-Acetyl-D-glucosamine (R00022, EC 3.2.1.52). Catalysed by beta-N-acetylhexosaminidase: lpqI (MRA_0246).
Uroporphyrinogen I <=> Coproporphyrinogen I. Uroporphyrinogen I <=> Coproporphyrinogen I + 4 CO2 (R04972, EC 4.1.1.37). Catalysed by uroporphyrinogen decarboxylase: hemE.
Protoporphyrin <=> Magnesium protoporphyrin. ATP + Protoporphyrin + Magnesium cation + H2O <=> ADP + Orthophosphate + Magnesium protoporphyrin + 2 H+ (R03877, EC 6.6.1.1). Catalysed by magnesium chelatase subunit D: MRA_2873; magnesium chelatase subunit I: MRA_0965.
Heme <=> Heme O. Heme + H2O + trans,trans-Farnesyl diphosphate <=> Heme O + Diphosphate (R07411, EC 2.5.1.141). Catalysed by heme o synthase: ctaB (MRA_1460).
Heme O <=> Heme A. Heme O + H2O + 2 Acceptor <=> Heme A + 2 Reduced acceptor (R07412, EC 1.17.99.9). Catalysed by heme a synthase: MRA_1465.
Hydroxyproline <=> L-1-Pyrroline-3-hydroxy-5-carboxylate. Hydroxyproline + NAD+ <=> L-1-Pyrroline-3-hydroxy-5-carboxylate + NADH + H+ (R03291, EC 1.5.1.2). Catalysed by pyrroline-5-carboxylate reductase: proC.
Hydroxyproline <=> L-1-Pyrroline-3-hydroxy-5-carboxylate. Hydroxyproline + NADP+ <=> L-1-Pyrroline-3-hydroxy-5-carboxylate + NADPH + H+ (R03293, EC 1.5.1.2). Catalysed by pyrroline-5-carboxylate reductase: proC.
alpha-D-Ribose 1-phosphate <=> D-Ribose 5-phosphate (R01057, EC 5.4.2.2). Catalysed by phosphoglucomutase: pgmA.
UMP <=> UTP. UTP + H2O <=> UMP + Diphosphate (R00662, EC 3.6.1.9, 3.6.1.-). Catalysed by nucleoside triphosphate diphosphatase: MRA_1029; nucleoside triphosphate pyrophosphatase: maf.
UMP <=> Uracil. UMP + Diphosphate <=> Uracil + 5-Phospho-alpha-D-ribose 1-diphosphate (R00966, EC 2.4.2.9). Catalysed by uracil phosphoribosyltransferase: upp (MRA_3350); pyrimidine operon attenuation protein / uracil phosphoribosyltransferase: pyrR (MRA_1388).
Thiamin diphosphate <=> Thiamin monophosphate. Thiamin diphosphate + H2O <=> Thiamin monophosphate + Orthophosphate (R00615, EC 3.6.1.-). Catalysed by ribosome biogenesis GTPase / thiamine phosphate phosphatase: MRA_3269.
Thiamin diphosphate <=> Thiamin triphosphate. Thiamin diphosphate + ADP <=> Thiamin triphosphate + AMP (R11319, EC 2.7.4.3). Catalysed by adenylate kinase: adk.
1-Phosphatidyl-D-myo-inositol <=> Inositol 1-phosphate. 1-Phosphatidyl-D-myo-inositol + H2O <=> Inositol 1-phosphate + 1,2-Diacyl-sn-glycerol (R03332, EC 3.1.4.3). Catalysed by phospholipase C: plcD (MRA_1766), plcC (MRA_2369), plcB (MRA_2370), plcA (MRA_2371).
Inositol 1-phosphate <=> myo-Inositol. Inositol 1-phosphate + H2O <=> myo-Inositol + Orthophosphate (R01185, EC 3.1.3.25). Catalysed by myo-inositol-1(or 4)-monophosphatase: impA, suhB.
1-Phosphatidyl-D-myo-inositol <=> Phosphatidyl-myo-inositol monomannoside. GDP-D-mannose + 1-Phosphatidyl-D-myo-inositol <=> GDP + Phosphatidyl-myo-inositol monomannoside (R12038, EC 2.4.1.345). Catalysed by phosphatidyl-myo-inositol alpha-mannosyltransferase: pimA (MRA_2638).
Phosphatidyl-myo-inositol monomannoside <=> Triacylated phosphatidyl-myo-inositol monomannoside. Acyl-CoA + Phosphatidyl-myo-inositol monomannoside <=> CoA + Triacylated phosphatidyl-myo-inositol monomannoside (R12039, EC 2.3.1.265). Catalysed by phosphatidylinositol dimannoside acyltransferase: MRA_2639.
Triacylated phosphatidyl-myo-inositol monomannoside <=> Triacylated phosphatidyl-myo-inositol dimannoside. GDP-D-mannose + Triacylated phosphatidyl-myo-inositol monomannoside <=> GDP + Triacylated phosphatidyl-myo-inositol dimannoside (R12041, EC 2.4.1.346). Catalysed by phosphatidyl-myo-inositol dimannoside synthase: MRA_2203.
Triacylated phosphatidyl-myo-inositol dimannoside <=> Triacylated phosphatidyl-myo-inositol trimannoside. GDP-D-mannose + Triacylated phosphatidyl-myo-inositol dimannoside <=> GDP + Triacylated phosphatidyl-myo-inositol trimannoside (R11994, EC 2.4.1.-). Catalysed by alpha-1,6-mannosyltransferase: MRA_1768B.
Phosphatidyl-myo-inositol monomannoside <=> Phosphatidyl-myo-inositol dimannoside. GDP-D-mannose + Phosphatidyl-myo-inositol monomannoside <=> GDP + Phosphatidyl-myo-inositol dimannoside (R12040, EC 2.4.1.346). Catalysed by phosphatidyl-myo-inositol dimannoside synthase: MRA_2203.
Phosphatidyl-myo-inositol dimannoside <=> Triacylated phosphatidyl-myo-inositol dimannoside. Acyl-CoA + Phosphatidyl-myo-inositol dimannoside <=> CoA + Triacylated phosphatidyl-myo-inositol dimannoside (R12042, EC 2.3.1.265). Catalysed by phosphatidylinositol dimannoside acyltransferase: MRA_2639.
2-Polyprenyl-6-methoxy-1,4-benzoquinone <=> 2-Polyprenyl-3-methyl-6-methoxy-1,4-benzoquinone. 2-Polyprenyl-6-methoxy-1,4-benzoquinone + S-Adenosyl-L-methionine <=> 2-Polyprenyl-3-methyl-6-methoxy-1,4-benzoquinone + S-Adenosyl-L-homocysteine (R08774). Catalysed by demethylmenaquinone methyltransferase / 2-methoxy-6-polyprenyl-1,4-benzoquinol methylase: menH.
Links Ubiquinol and Ubiquinone. 2 Ubiquinol + Oxygen + 4 H+ <=> 2 Ubiquinone + 2 H2O + 4 H+ (R11325, EC 7.1.1.7). Catalysed by cytochrome bd ubiquinol oxidase subunit I: cydA (MRA_1633); cytochrome bd ubiquinol oxidase subunit II: cydB (MRA_1632).
L-Homocysteine <=> L-Methionine. S-Methyl-L-methionine + L-Homocysteine <=> 2 L-Methionine (R11063, EC 2.1.1.10). Catalysed by homocysteine S-methyltransferase: mmuM (MRA_2484).
meso-2,6-Diaminoheptanedioate <=> UDP-N-acetylmuramoyl-L-alanyl-gamma-D-glutamyl-meso-2,6-diaminopimelate. ATP + UDP-N-acetylmuramoyl-L-alanyl-D-glutamate + meso-2,6-Diaminoheptanedioate <=> ADP + Orthophosphate + UDP-N-acetylmuramoyl-L-alanyl-gamma-D-glutamyl-meso-2,6-diaminopimelate (R02788, EC 6.3.2.13). Catalysed by UDP-N-acetylmuramoyl-L-alanyl-D-glutamate--2,6-diaminopimelate ligase: murE (MRA_2173).
UDP-N-acetylmuramoyl-L-alanyl-gamma-D-glutamyl-meso-2,6-diaminopimelate <=> UDP-N-acetylmuramoyl-L-alanyl-D-glutamyl-6-carboxy-L-lysyl-D-alanyl-D-alanine. ATP + UDP-N-acetylmuramoyl-L-alanyl-gamma-D-glutamyl-meso-2,6-diaminopimelate + D-Alanyl-D-alanine <=> ADP + Orthophosphate + UDP-N-acetylmuramoyl-L-alanyl-D-glutamyl-6-carboxy-L-lysyl-D-alanyl-D-alanine (R04617, EC 6.3.2.10). Catalysed by UDP-N-acetylmuramoyl-tripeptide--D-alanyl-D-alanine ligase: murF (MRA_2172).
UDP-N-acetylmuramoyl-L-alanyl-D-glutamyl-6-carboxy-L-lysyl-D-alanyl-D-alanine <=> Undecaprenyl-diphospho-N-acetylmuramoyl-L-alanyl-D-glutamyl-meso-2,6-diaminopimeloyl-D-alanyl-D-alanine. UDP-N-acetylmuramoyl-L-alanyl-D-glutamyl-6-carboxy-L-lysyl-D-alanyl-D-alanine + di-trans,poly-cis-Undecaprenyl phosphate <=> UMP + Undecaprenyl-diphospho-N-acetylmuramoyl-L-alanyl-D-glutamyl-meso-2,6-diaminopimeloyl-D-alanyl-D-alanine (R05630, EC 2.7.8.13). Catalysed by phospho-N-acetylmuramoyl-pentapeptide-transferase: murX (MRA_2171).
Undecaprenyl-diphospho-N-acetylmuramoyl-L-alanyl-D-glutamyl-meso-2,6-diaminopimeloyl-D-alanyl-D-alanine <=> Undecaprenyl-diphospho-N-acetylmuramoyl-(N-acetylglucosamine)-L-alanyl-D-glutamyl-meso-2,6-diaminopimeloyl-D-alanyl-D-alanine. Undecaprenyl-diphospho-N-acetylmuramoyl-L-alanyl-D-glutamyl-meso-2,6-diaminopimeloyl-D-alanyl-D-alanine + UDP-N-acetyl-alpha-D-glucosamine <=> Undecaprenyl-diphospho-N-acetylmuramoyl-(N-acetylglucosamine)-L-alanyl-D-glutamyl-meso-2,6-diaminopimeloyl-D-alanyl-D-alanine + UDP (R05032, EC 2.4.1.227). Catalysed by UDP-N-acetylglucosamine--N-acetylmuramyl-(pentapeptide) pyrophosphoryl-undecaprenol N-acetylglucosamine transferase: murG (MRA_2168).
UDP-glucose <=> D-Glucose 1-phosphate. UDP-glucose + H2O <=> UMP + D-Glucose 1-phosphate (R00287, EC 3.6.1.9). Catalysed by nucleoside triphosphate diphosphatase: MRA_1029.
Sucrose <=> D-Glucose + D-Fructose. Sucrose + H2O <=> D-Fructose + D-Glucose (R00801, EC 3.2.1.20). Catalysed by alpha-glucosidase: aglA (MRA_2497).
alpha,alpha-Trehalose <=> D-Glucose. alpha,alpha-Trehalose + H2O <=> 2 D-Glucose (R00010, EC 3.2.1.28). Catalysed by alpha,alpha-trehalase: otsB1 (MRA_2022); alpha,alpha-trehalase: MRA_2426.
UDP-glucose <=> alpha,alpha'-Trehalose 6-phosphate. UDP-glucose + alpha-D-Glucose 6-phosphate <=> UDP + alpha,alpha'-Trehalose 6-phosphate (R02737, EC 2.4.1.15). Catalysed by trehalose 6-phosphate synthase: otsA (MRA_3530).
alpha,alpha'-Trehalose 6-phosphate <=> alpha,alpha-Trehalose. alpha,alpha'-Trehalose 6-phosphate + H2O <=> alpha,alpha-Trehalose + Orthophosphate (R02778, EC 3.1.3.12). Catalysed by trehalose 6-phosphate phosphatase: otsB2 (MRA_3412).
Cellobiose <=> D-Glucose. Cellobiose + H2O <=> 2 D-Glucose (R00306, EC 3.2.1.21). Catalysed by beta-glucosidase: bglS.
Cellulose <=> Cellodextrin. Cellulose + H2O <=> Cellulose + Cellodextrin (R11307, EC 3.2.1.4). Catalysed by endoglucanase: celA1 (MRA_0064), celA2a (MRA_1100), celA2b (MRA_1101).
Cellodextrin <=> Cellobiose. Cellodextrin + (n-2) H2O <=> (n-2) D-Glucose + Cellobiose (R02887, EC 3.2.1.21). Catalysed by beta-glucosidase: bglS.
Cellodextrin <=> Cellobiose (R11308, EC 3.2.1.4). Catalysed by endoglucanase: celA1, celA2a, celA2b.
beta-D-Glucoside <=> D-Glucose. beta-D-Glucoside + H2O <=> D-Glucose + ROH (R03527, EC 3.2.1.21). Catalysed by beta-glucosidase: bglS.
D-Glucuronolactone <=> D-Glucarate. D-Glucuronolactone + NAD+ + 2 H2O <=> D-Glucarate + NADH + H+ (R02957, EC 1.2.1.3). Catalysed by aldehyde dehydrogenase (NAD+): MRA_0154, MRA_0231, aldA.
O-Succinyl-L-homoserine <=> 2-Oxobutanoate. O-Succinyl-L-homoserine + H2O <=> 2-Oxobutanoate + Succinate + Ammonia (R00999, EC 2.5.1.48). Catalysed by cystathionine gamma-synthase: metB.
O-Succinyl-L-homoserine <=> L-Homocysteine. O-Succinyl-L-homoserine + Hydrogen sulfide <=> L-Homocysteine + Succinate (R01288, EC 2.5.1.48, 2.5.1.-). Catalysed by cystathionine gamma-synthase: metB; O-succinylhomoserine sulfhydrylase: metZ (MRA_0398).
Indole-3-acetaldehyde <=> Indole-3-acetate. Indole-3-acetaldehyde + NAD+ + H2O <=> Indole-3-acetate + NADH + H+ (R02678, EC 1.2.1.3). Catalysed by aldehyde dehydrogenase (NAD+): MRA_0154, MRA_0231, aldA.
(Indol-3-yl)acetamide <=> Indole-3-acetate. (Indol-3-yl)acetamide + H2O <=> Indole-3-acetate + Ammonia (R03096, EC 3.5.1.4). Catalysed by amidase: amiB2, amiA2, amiC, MRA_3208, amiD.
3-Hydroxyanthranilate <=> Cinnavalininate. 2 3-Hydroxyanthranilate + 4 Oxygen <=> Cinnavalininate + 2 Superoxide + 2 Hydrogen peroxide + 2 H+ (R02670, EC 1.11.1.21). Catalysed by catalase-peroxidase: katG.
Nicotinate D-ribonucleotide <=> Nicotinate. Nicotinate D-ribonucleotide + Diphosphate + ADP + Orthophosphate <=> Nicotinate + 5-Phospho-alpha-D-ribose 1-diphosphate + ATP + H2O + H+ (R01724, EC 6.3.4.21). Catalysed by nicotinate phosphoribosyltransferase: MRA_0580, MRA_1338.
Nicotinate <=> Nicotinamide. Nicotinamide + H2O <=> Nicotinate + Ammonia (R01268, EC 3.5.1.19). Catalysed by nicotinamidase/pyrazinamidase: pncA (MRA_2058).
Nicotinate D-ribonucleotide <=> Deamino-NAD+. Deamino-NAD+ + H2O <=> AMP + Nicotinate D-ribonucleotide (R03004, EC 3.6.1.22, 3.6.1.9). Catalysed by NAD+ diphosphatase: nudC (MRA_3236); nucleoside triphosphate diphosphatase: MRA_1029.
Nicotinate D-ribonucleoside <=> Nicotinate. Nicotinate D-ribonucleoside + Orthophosphate <=> Nicotinate + alpha-D-Ribose 1-phosphate + H+ (R02295, EC 2.4.2.1). Catalysed by purine-nucleoside phosphorylase: deoD.
NAD+ <=> NADP+. ATP + NAD+ <=> ADP + NADP+ (R00104, EC 2.7.1.23). Catalysed by NAD+ kinase: ppnK (MRA_1704).
NAD+ <=> NADP+. NADPH + NAD+ <=> NADP+ + NADH (R00112, EC 1.6.1.1). Catalysed by NAD(P) transhydrogenase: sthA (MRA_2741).
NAD+ <=> Nicotinamide. NAD+ + Histone N6-acetyl-L-lysine + H2O <=> Nicotinamide + Histone-L-lysine + O-Acetyl-ADP-ribose + H+ (R10633, EC 2.3.1.286). Catalysed by NAD-dependent protein deacetylase/lipoamidase: MRA_1161.
NAD+ <=> Nicotinamide. NAD+ + Protein N6-acetyl-L-lysine + H2O <=> Nicotinamide + Protein lysine + O-Acetyl-ADP-ribose + H+ (R10634, EC 2.3.1.286). Catalysed by NAD-dependent protein deacetylase/lipoamidase: MRA_1161.
NAD+ <=> NADP+. NADPH + NAD+ + H+ <=> NADP+ + NADH + H+ (R13176, EC 7.1.1.1). Catalysed by proton-translocating NAD(P)+ transhydrogenase subunit alpha: pntAa (MRA_0163), pntAb (MRA_0164); proton-translocating NAD(P)+ transhydrogenase subunit beta: pntB (MRA_0165).
dGDP <=> dGTP. dGTP + Pyruvate <=> dGDP + Phosphoenolpyruvate (R01858, EC 2.7.1.40). Catalysed by pyruvate kinase: pykA.
dGDP <=> dGMP. ATP + dGMP <=> ADP + dGDP (R02090, EC 2.7.4.8). Catalysed by guanylate kinase: gmk.
dCDP <=> dCMP. ATP + dCMP <=> ADP + dCDP (R01665, EC 2.7.4.25). Catalysed by CMP/dCMP kinase: cmk.
Links Enzyme N6-(lipoyl)lysine + 4-Methyl-2-oxopentanoate and [Dihydrolipoyllysine-residue (2-methylpropanoyl)transferase] S-(3-methylbutanoyl)dihydrolipoyllysine. 4-Methyl-2-oxopentanoate + Enzyme N6-(lipoyl)lysine <=> [Dihydrolipoyllysine-residue (2-methylpropanoyl)transferase] S-(3-methylbutanoyl)dihydrolipoyllysine + CO2 (R01702, EC 1.2.4.4). Catalysed by 2-oxoisovalerate dehydrogenase E1 component subunit alpha: pdhA; 2-oxoisovalerate dehydrogenase E1 component subunit beta: pdhB.
L-Alanine <=> Pyruvate. L-Alanine + NAD+ + H2O <=> Pyruvate + Ammonia + NADH + H+ (R00396, EC 1.4.1.1). Catalysed by alanine dehydrogenase: ald (MRA_2804).
L-Alanine <=> D-Alanine (R00401, EC 5.1.1.1). Catalysed by alanine racemase: alr (MRA_3463).
Formyl-CoA <=> Oxalyl-CoA. Oxalyl-CoA <=> Formyl-CoA + CO2 (R01908, EC 4.1.1.8). Catalysed by oxalyl-CoA decarboxylase: MRA_0125.
L-Citrulline <=> L-Arginine. L-Arginine + H2O <=> L-Citrulline + Ammonia (R00552, EC 3.5.3.6). Catalysed by arginine deiminase: arcA (MRA_1010).
4-Guanidinobutanamide <=> 4-Guanidinobutanoate. 4-Guanidinobutanamide + H2O <=> 4-Guanidinobutanoate + Ammonia (R03180, EC 3.5.1.4). Catalysed by amidase: amiB2, amiA2, amiC, MRA_3208, amiD.
D-Arginine <=> 5-Guanidino-2-oxopentanoate. D-Arginine + H2O + Oxygen <=> 5-Guanidino-2-oxopentanoate + Ammonia + Hydrogen peroxide (R02923, EC 1.4.3.3). Catalysed by D-amino-acid oxidase: aao.
Indole <=> L-Tryptophan. L-Serine + Indole <=> L-Tryptophan + H2O (R00674, EC 4.2.1.20). Catalysed by tryptophan synthase alpha chain: trpA; tryptophan synthase beta chain: trpB.
Pyridoxal phosphate <=> Pyridoxamine phosphate. Pyridoxamine phosphate + H2O + Oxygen <=> Pyridoxal phosphate + Ammonia + Hydrogen peroxide (R00277, EC 1.4.3.5). Catalysed by pyridoxamine 5'-phosphate oxidase: pdxH.
O-Phospho-L-serine <=> L-Cysteine. O-Phospho-L-serine + Hydrogen sulfide <=> L-Cysteine + Orthophosphate (R07274, EC 2.5.1.47). Catalysed by cysteine synthase: cysK1, MRA_3719.
O-Phospho-L-serine <=> S-Sulfo-L-cysteine. O-Phospho-L-serine + Thiosulfate <=> S-Sulfo-L-cysteine + Orthophosphate (R12092, EC 2.8.5.1). Catalysed by S-sulfo-L-cysteine synthase (3-phospho-L-serine-dependent): cysK2 (MRA_0856).
Tryptamine <=> Indole-3-acetaldehyde. Tryptamine + H2O + Oxygen <=> Indole-3-acetaldehyde + Ammonia + Hydrogen peroxide (R02173, EC 1.4.3.4). Catalysed by monoamine oxidase: aofH.
Androstenedione <=> Androsta-1,4-diene-3,17-dione. Androstenedione + Acceptor <=> Androsta-1,4-diene-3,17-dione + Reduced acceptor (R09884, EC 1.3.99.4). Catalysed by 3-oxosteroid 1-dehydrogenase: MRA_3576.
Androsta-1,4-diene-3,17-dione <=> 9alpha-Hydroxyandrosta-1,4-diene-3,17-dione. Androsta-1,4-diene-3,17-dione + 2 Reduced ferredoxin + 2 H+ + Oxygen <=> 9alpha-Hydroxyandrosta-1,4-diene-3,17-dione + 2 Oxidized ferredoxin + H2O (R09860, EC 1.14.15.30). Catalysed by 3-ketosteroid 9alpha-monooxygenase subunit A: MRA_3565; 3-ketosteroid 9alpha-monooxygenase subunit B: hmp (MRA_3610).
3-Hydroxy-9,10-secoandrosta-1,3,5(10)-triene-9,17-dione <=> 3,4-Dihydroxy-9,10-secoandrosta-1,3,5(10)-triene-9,17-dione. 3-Hydroxy-9,10-secoandrosta-1,3,5(10)-triene-9,17-dione + Reduced FMN + Oxygen <=> 3,4-Dihydroxy-9,10-secoandrosta-1,3,5(10)-triene-9,17-dione + FMN + H2O (R09819, EC 1.14.14.12). Catalysed by 3-hydroxy-9,10-secoandrosta-1,3,5(10)-triene-9,17-dione monooxygenase: MRA_3609; 3-hydroxy-9,10-secoandrosta-1,3,5(10)-triene-9,17-dione monooxygenase reductase component: MRA_3606.
3,4-Dihydroxy-9,10-secoandrosta-1,3,5(10)-triene-9,17-dione <=> 3-Hydroxy-5,9,17-trioxo-4,5:9,10-disecoandrosta-1(10),2-dien-4-oate. 3,4-Dihydroxy-9,10-secoandrosta-1,3,5(10)-triene-9,17-dione + Oxygen <=> 3-Hydroxy-5,9,17-trioxo-4,5:9,10-disecoandrosta-1(10),2-dien-4-oate (R04597, EC 1.13.11.25). Catalysed by 3,4-dihydroxy-9,10-secoandrosta-1,3,5(10)-triene-9,17-dione 4,5-dioxygenase: bphC (MRA_3607).
3-Hydroxy-5,9,17-trioxo-4,5:9,10-disecoandrosta-1(10),2-dien-4-oate <=> 3-[(3aS,4S,7aS)-7a-Methyl-1,5-dioxo-octahydro-1H-inden-4-yl]propanoate. 3-Hydroxy-5,9,17-trioxo-4,5:9,10-disecoandrosta-1(10),2-dien-4-oate + H2O <=> 3-[(3aS,4S,7aS)-7a-Methyl-1,5-dioxo-octahydro-1H-inden-4-yl]propanoate + (2Z,4Z)-2-Hydroxyhexa-2,4-dienoate (R09883, EC 3.7.1.17). Catalysed by 4,5:9,10-diseco-3-hydroxy-5,9,17-trioxoandrosta-1(10),2-diene-4-oate hydrolase: bphD (MRA_3608).
3-[(3aS,4S,7aS)-7a-Methyl-1,5-dioxo-octahydro-1H-inden-4-yl]propanoate <=> 3-[(3aS,4S,7aS)-7a-Methyl-1,5-dioxo-octahydro-1H-inden-4-yl]propanoyl-CoA. ATP + 3-[(3aS,4S,7aS)-7a-Methyl-1,5-dioxo-octahydro-1H-inden-4-yl]propanoate + CoA <=> AMP + Diphosphate + 3-[(3aS,4S,7aS)-7a-Methyl-1,5-dioxo-octahydro-1H-inden-4-yl]propanoyl-CoA (R10769, EC 6.2.1.41). Catalysed by HIP---CoA ligase: fadD3 (MRA_3600).
Thymine <=> Thymidine. Thymidine + Orthophosphate <=> Thymine + 2-Deoxy-D-ribose 1-phosphate (R01570, EC 2.4.2.4). Catalysed by thymidine phosphorylase: deoA (MRA_3356).
dTTP <=> dTMP. dTTP + H2O <=> dTMP + Diphosphate (R11323, EC 3.6.1.9, 3.6.1.-). Catalysed by nucleoside triphosphate diphosphatase: MRA_1029; nucleoside triphosphate pyrophosphatase: maf.
7,8-Diaminononanoate <=> 8-Amino-7-(carboxyamino)nonanoate. 7,8-Diaminononanoate + CO2 <=> 8-Amino-7-(carboxyamino)nonanoate (R12933, EC 6.3.3.3). Catalysed by dethiobiotin synthetase: bioD.
3-Hydroxypimeloyl-CoA <=> 3-Oxopimeloyl-CoA. 3-Hydroxypimeloyl-CoA + NAD+ <=> 3-Oxopimeloyl-CoA + NADH + H+ (R05305, EC 1.1.1.35). Catalysed by 3-hydroxyacyl-CoA dehydrogenase / enoyl-CoA hydratase / 3-hydroxybutyryl-CoA epimerase: fadB.
3-Oxopimeloyl-CoA <=> Glutaryl-CoA. 3-Oxopimeloyl-CoA + CoA <=> Glutaryl-CoA + Acetyl-CoA (R05586, EC 2.3.1.16). Catalysed by acetyl-CoA acyltransferase: ltp1, fadA5, fadA6.
Biotin <=> Biotinyl-5'-AMP. ATP + Biotin <=> Diphosphate + Biotinyl-5'-AMP (R01074, EC 6.3.4.15). Catalysed by BirA family transcriptional regulator, biotin operon repressor / biotin---[acetyl-CoA-carboxylase] ligase: birA (MRA_3320).
Biotinyl-5'-AMP <=> Holo-[carboxylase]. Biotinyl-5'-AMP + Apo-[carboxylase] <=> AMP + Holo-[carboxylase] (R05145, EC 6.3.4.15). Catalysed by BirA family transcriptional regulator, biotin operon repressor / biotin---[acetyl-CoA-carboxylase] ligase: birA.
Urea <=> HCO3-. Urea + 2 H2O <=> HCO3- + 2 Ammonia (R13420, EC 3.5.1.5). Catalysed by urease subunit alpha: ureC (MRA_1861); urease subunit beta: ureB (MRA_1860); urease subunit gamma: ureA (MRA_1859).
HCO3- <=> CO2. HCO3- + H+ <=> CO2 + H2O (R10092, EC 4.2.1.1). Catalysed by carbonic anhydrase: MRA_1292, MRA_3314, MRA_3627.
ADP-glucose <=> alpha-Maltose 1-phosphate. ADP-glucose + D-Glucose 1-phosphate <=> ADP + alpha-Maltose 1-phosphate (R11530, EC 2.4.1.342). Catalysed by alpha-maltose-1-phosphate synthase: MRA_1221.
alpha-Maltose 1-phosphate <=> Amylose. alpha-Maltose 1-phosphate + Amylose(n) <=> Orthophosphate + Amylose(n+2) (R09994, EC 2.4.99.16). Catalysed by starch synthase (maltosyl-transferring): glgE (MRA_1335).
Starch <=> Dextrin. Starch <=> Dextrin + Maltose (R02112, EC 3.2.1.1). Catalysed by maltose alpha-D-glucosyltransferase / alpha-amylase: treS (MRA_0133).
Maltodextrin <=> Maltose. Maltodextrin + H2O <=> Maltose (R11262, EC 3.2.1.1). Catalysed by maltose alpha-D-glucosyltransferase / alpha-amylase: treS.
Maltose <=> D-Glucose. Maltose + H2O <=> 2 D-Glucose (R00028, EC 3.2.1.20). Catalysed by alpha-glucosidase: aglA.
Maltose <=> alpha,alpha-Trehalose (R01557, EC 5.4.99.16). Catalysed by maltose alpha-D-glucosyltransferase / alpha-amylase: treS.
Maltose <=> D-Glucose. Amylose + n D-Glucose <=> n Maltose (R05196, EC 2.4.1.25). Catalysed by 4-alpha-glucanotransferase: malQ.
Maltose <=> alpha-Maltose 1-phosphate. ATP + Maltose <=> ADP + alpha-Maltose 1-phosphate (R09945, EC 2.7.1.175). Catalysed by maltokinase: MRA_0134.
4a-Hydroxytetrahydrobiopterin <=> Dihydrobiopterin. 4a-Hydroxytetrahydrobiopterin <=> Dihydrobiopterin + H2O (R04734, EC 4.2.1.96). Catalysed by 4a-hydroxytetrahydrobiopterin dehydratase: MRA_1170, moaB1 (MRA_3142).
Tetrahydrobiopterin <=> 7,8-Dihydrobiopterin. Tetrahydrobiopterin + NADP+ <=> 7,8-Dihydrobiopterin + NADPH + H+ (R11765, EC 1.5.1.3). Catalysed by dihydrofolate reductase: dfrA.
Naringenin <=> Naringenin 7-O-beta-D-glucoside. Naringenin 7-O-beta-D-glucoside + H2O <=> Naringenin + beta-D-Glucose (R13081, EC 3.2.1.21). Catalysed by beta-glucosidase: bglS.
Tyramine <=> 4-Hydroxyphenylacetaldehyde. Tyramine + H2O + Oxygen <=> 4-Hydroxyphenylacetaldehyde + Ammonia + Hydrogen peroxide (R02382, EC 1.4.3.4). Catalysed by monoamine oxidase: aofH.
Trehalose dimycolate <=> Mycolic acid. Trehalose dimycolate + H2O <=> Mycolic acid + Trehalose monomycolate (R13279). Catalysed by trehalose dimycolate hydrolase: cut3 (MRA_3492).
(S)-4-Hydroxymandelonitrile <=> Dhurrin. Dhurrin + H2O <=> (S)-4-Hydroxymandelonitrile + beta-D-Glucose (R10035, EC 3.2.1.21). Catalysed by beta-glucosidase: bglS.
Sphinganine <=> Dihydroceramide. Dihydroceramide + H2O <=> Fatty acid + Sphinganine (R06518, EC 3.5.1.23). Catalysed by neutral ceramidase: MRA_0679.
Phytosphingosine <=> Phytoceramide. Phytoceramide + H2O <=> Fatty acid + Phytosphingosine (R06528, EC 3.5.1.23). Catalysed by neutral ceramidase: MRA_0679.
N-Acylsphingosine <=> Sphingomyelin. Sphingomyelin + H2O <=> N-Acylsphingosine + Choline phosphate (R02541, EC 3.1.4.12). Catalysed by sphingomyelin phosphodiesterase: MRA_0896.
Reduced FMN <=> Dimethylbenzimidazole. Reduced FMN + Oxygen <=> Dimethylbenzimidazole + D-Erythrose 4-phosphate + H2O (R09083, EC 1.13.11.79). Catalysed by 5,6-dimethylbenzimidazole synthase: MRA_0315.
S-(Hydroxymethyl)glutathione <=> S-Formylglutathione. S-(Hydroxymethyl)glutathione + NAD+ <=> S-Formylglutathione + NADH + H+ (R06983, EC 1.1.1.284). Catalysed by S-(hydroxymethyl)glutathione dehydrogenase / alcohol dehydrogenase: adhB.
Molybdoenzyme molybdenum cofactor <=> Guanylyl molybdenum cofactor. Molybdoenzyme molybdenum cofactor + GTP <=> Guanylyl molybdenum cofactor + Diphosphate (R11581, EC 2.7.7.77). Catalysed by molybdenum cofactor guanylyltransferase: mobA (MRA_2479).
Molybdoenzyme molybdenum cofactor <=> Cytidylyl molybdenum cofactor. Molybdoenzyme molybdenum cofactor + CTP <=> Cytidylyl molybdenum cofactor + Diphosphate (R11582, EC 2.7.7.76). Catalysed by molybdenum cofactor cytidylyltransferase: MRA_0380.
Dopamine <=> 3,4-Dihydroxyphenylacetaldehyde. Dopamine + H2O + Oxygen <=> 3,4-Dihydroxyphenylacetaldehyde + Ammonia + Hydrogen peroxide (R04300, EC 1.4.3.4). Catalysed by monoamine oxidase: aofH.
Dopamine <=> 3-Methoxytyramine. S-Adenosyl-L-methionine + Dopamine <=> S-Adenosyl-L-homocysteine + 3-Methoxytyramine (R04301, EC 2.1.1.6). Catalysed by catechol O-methyltransferase: MRA_1712.
3-Methoxytyramine <=> 3-Methoxy-4-hydroxyphenylacetaldehyde. 3-Methoxytyramine + H2O + Oxygen <=> 3-Methoxy-4-hydroxyphenylacetaldehyde + Hydrogen peroxide + Ammonia (R04890, EC 1.4.3.4). Catalysed by monoamine oxidase: aofH.
Homovanillate <=> 3,4-Dihydroxyphenylacetate. S-Adenosyl-L-methionine + 3,4-Dihydroxyphenylacetate <=> S-Adenosyl-L-homocysteine + Homovanillate (R03304, EC 2.1.1.6). Catalysed by catechol O-methyltransferase: MRA_1712.
5-Oxoproline <=> L-Glutamate. ATP + 5-Oxoproline + 2 H2O <=> ADP + Orthophosphate + L-Glutamate (R00251, EC 3.5.2.9). Catalysed by 5-oxoprolinase (ATP-hydrolysing): oplA (MRA_0274).
Propanoate <=> Propanoyl-CoA. ATP + Propanoate + CoA <=> AMP + Diphosphate + Propanoyl-CoA (R00925, EC 6.2.1.1). Catalysed by acetyl-CoA synthetase: acs.
Propanoate <=> Propanoyl phosphate. ATP + Propanoate <=> ADP + Propanoyl phosphate (R01353, EC 2.7.2.1). Catalysed by acetate kinase: ackA.
D-Tagatose 6-phosphate <=> D-Tagatose 1,6-bisphosphate. D-Tagatose 6-phosphate + ATP <=> D-Tagatose 1,6-bisphosphate + ADP (R03236, EC 2.7.1.11). Catalysed by 6-phosphofructokinase 2: pfkB; ATP-dependent phosphofructokinase / diphosphate-dependent phosphofructokinase: pfkA.
D-Tagatose 6-phosphate <=> D-Tagatose 1,6-bisphosphate. CTP + D-Tagatose 6-phosphate <=> CDP + D-Tagatose 1,6-bisphosphate (R03237, EC 2.7.1.11). Catalysed by 6-phosphofructokinase 2: pfkB.
D-Tagatose 6-phosphate <=> D-Tagatose 1,6-bisphosphate. UTP + D-Tagatose 6-phosphate <=> UDP + D-Tagatose 1,6-bisphosphate (R03238, EC 2.7.1.11). Catalysed by 6-phosphofructokinase 2: pfkB.
D-Tagatose 6-phosphate <=> D-Tagatose 1,6-bisphosphate. ITP + D-Tagatose 6-phosphate <=> IDP + D-Tagatose 1,6-bisphosphate (R03239, EC 2.7.1.11). Catalysed by 6-phosphofructokinase 2: pfkB.
myo-Inositol 4-phosphate <=> myo-Inositol. myo-Inositol 4-phosphate + H2O <=> myo-Inositol + Orthophosphate (R01186, EC 3.1.3.25). Catalysed by myo-inositol-1(or 4)-monophosphatase: impA, suhB.
4-Aminobutyraldehyde <=> 4-Aminobutanoate. 4-Aminobutyraldehyde + NADP+ + H2O <=> 4-Aminobutanoate + NADPH + H+ (R01986, EC 1.2.1.3). Catalysed by aldehyde dehydrogenase (NAD+): MRA_0154, MRA_0231, aldA.
4-Aminobutyraldehyde <=> 4-Aminobutanoate. 4-Aminobutyraldehyde + NAD+ + H2O <=> 4-Aminobutanoate + NADH + H+ (R02549, EC 1.2.1.3). Catalysed by aldehyde dehydrogenase (NAD+): MRA_0154, MRA_0231, aldA.
L-Noradrenaline <=> 3,4-Dihydroxymandelaldehyde. L-Noradrenaline + H2O + Oxygen <=> 3,4-Dihydroxymandelaldehyde + Ammonia + Hydrogen peroxide (R02532, EC 1.4.3.4). Catalysed by monoamine oxidase: aofH.
3,4-Dihydroxymandelaldehyde <=> L-Adrenaline. L-Adrenaline + H2O + Oxygen <=> 3,4-Dihydroxymandelaldehyde + Methylamine + Hydrogen peroxide (R02919, EC 1.4.3.4). Catalysed by monoamine oxidase: aofH.
L-Adrenaline <=> L-Metanephrine. S-Adenosyl-L-methionine + L-Adrenaline <=> S-Adenosyl-L-homocysteine + L-Metanephrine (R02920, EC 2.1.1.6). Catalysed by catechol O-methyltransferase: MRA_1712.
L-Metanephrine <=> 3-Methoxy-4-hydroxyphenylglycolaldehyde. L-Metanephrine + H2O + Oxygen <=> 3-Methoxy-4-hydroxyphenylglycolaldehyde + Hydrogen peroxide + Methylamine (R04894, EC 1.4.3.4). Catalysed by monoamine oxidase: aofH.
3,4-Dihydroxymandelaldehyde <=> 3,4-Dihydroxyphenylethyleneglycol. 3,4-Dihydroxyphenylethyleneglycol + NAD+ <=> 3,4-Dihydroxymandelaldehyde + NADH + H+ (R04880, EC 1.1.1.1). Catalysed by alcohol dehydrogenase: adh; S-(hydroxymethyl)glutathione dehydrogenase / alcohol dehydrogenase: adhB; alcohol dehydrogenase, propanol-preferring: adhA.
3,4-Dihydroxyphenylethyleneglycol <=> 3-Methoxy-4-hydroxyphenylethyleneglycol. S-Adenosyl-L-methionine + 3,4-Dihydroxyphenylethyleneglycol <=> S-Adenosyl-L-homocysteine + 3-Methoxy-4-hydroxyphenylethyleneglycol (R04881, EC 2.1.1.6). Catalysed by catechol O-methyltransferase: MRA_1712.
3,4-Dihydroxymandelate <=> 3-Methoxy-4-hydroxymandelate. S-Adenosyl-L-methionine + 3,4-Dihydroxymandelate <=> S-Adenosyl-L-homocysteine + 3-Methoxy-4-hydroxymandelate (R04887, EC 2.1.1.6). Catalysed by catechol O-methyltransferase: MRA_1712.
L-Noradrenaline <=> L-Normetanephrine. S-Adenosyl-L-methionine + L-Noradrenaline <=> S-Adenosyl-L-homocysteine + L-Normetanephrine (R02534, EC 2.1.1.6). Catalysed by catechol O-methyltransferase: MRA_1712.
L-Normetanephrine <=> 3-Methoxy-4-hydroxyphenylglycolaldehyde. L-Normetanephrine + H2O + Oxygen <=> 3-Methoxy-4-hydroxyphenylglycolaldehyde + Ammonia + Hydrogen peroxide (R04893, EC 1.4.3.4). Catalysed by monoamine oxidase: aofH.
L-Glutamate 5-semialdehyde <=> L-Glutamate. L-Glutamate 5-semialdehyde + NAD+ + H2O <=> L-Glutamate + NADH + H+ (R00245, EC 1.2.1.88). Catalysed by 1-pyrroline-5-carboxylate dehydrogenase: rocA.
3'-Phosphoadenylyl sulfate <=> Adenylyl sulfate. 3'-Phosphoadenylyl sulfate + H2O <=> Adenylyl sulfate + Orthophosphate (R00508, EC 3.1.3.7). Catalysed by 3'(2'), 5'-bisphosphate nucleotidase: cysQ (MRA_2145); bifunctional oligoribonuclease and PAP phosphatase NrnA: MRA_2860.
UDP-L-arabinose <=> UDP-L-arabinofuranose (R09009, EC 5.4.99.9). Catalysed by UDP-galactopyranose mutase: glf.
sn-Glycerol 3-phosphate <=> Glycerol. sn-Glycerol 3-phosphate + H2O <=> Glycerol + Orthophosphate (R00841, EC 3.1.3.21). Catalysed by glycerol-1-phosphatase: MRA_1702.
sn-Glycerol 3-phosphate <=> Glycerone phosphate. sn-Glycerol 3-phosphate + NAD+ <=> Glycerone phosphate + NADH + H+ (R00842, EC 1.1.1.94). Catalysed by glycerol-3-phosphate dehydrogenase (NAD(P)+): gpsA1 (MRA_0571), gpsA2 (MRA_3011).

This pathway is Metabolic pathways - Mycobacterium tuberculosis H37Ra.
KEGG pathway mra01100
